# Cardiolipin Biosynthesis CL(18:1(9Z)/22:5(7Z,10Z,13Z,16Z,19Z)/14:0/20:5(5Z,8Z,11Z,14Z,17Z)) (SMP0293538, PW299164)

Organism: Mus musculus
Category: Metabolite Pathway / Metabolic
Propagated by homology from PW217777

## Description
Cardiolipin (CL) is an important component of the inner mitochondrial membrane where it constitutes about 20% of the total lipid composition. It is essential for the optimal function of numerous enzymes that are involved in mitochondrial energy metabolism (Wikipedia). Cardiolipin biosynthesis occurs mainly in the mitochondria, but there also exists an alternative synthesis route for CDP-diacylglycerol that takes place in the endoplasmic reticulum. This second route may supplement this pathway. All membrane-localized enzymes are coloured dark green in the image. First, dihydroxyacetone phosphate (or glycerone phosphate) from glycolysis is used by the cytosolic enzyme glycerol-3-phosphate dehydrogenase [NAD(+)] to synthesize sn-glycerol 3-phosphate. Second, the mitochondrial outer membrane enzyme glycerol-3-phosphate acyltransferase esterifies an acyl-group to the sn-1 position of sn-glycerol 3-phosphate to form 1-acyl-sn-glycerol 3-phosphate (lysophosphatidic acid or LPA). Third, the enzyme 1-acyl-sn-glycerol-3-phosphate acyltransferase converts LPA into phosphatidic acid (PA or 1,2-diacyl-sn-glycerol 3-phosphate) by esterifying an acyl-group to the sn-2 position of the glycerol backbone. PA is then transferred to the inner mitochondrial membrane to continue cardiolipin synthesis. Fourth, magnesium-dependent phosphatidate cytidylyltransferase catalyzes the conversion of PA into CDP-diacylglycerol. Fifth, CDP-diacylglycerol--glycerol-3-phosphate 3-phosphatidyltransferase synthesizes phosphatidylglycerophosphate (PGP). Sixth, phosphatidylglycerophosphatase and protein-tyrosine phosphatase dephosphorylates PGP to form phosphatidylglycerol (PG). Last, cardiolipin synthase catalyzes the synthesis of cardiolipin by transferring a phosphatidyl group from a second CDP-diacylglycerol to PG. It requires a divalent metal cation cofactor.

## Proteins
Glycerol-3-phosphate dehydrogenase [NAD(+)], cytoplasmic (Gpd1, P13707); Glycerol-3-phosphate dehydrogenase [NAD(+)], cytoplasmic (Gpd1, Q5DTS5); 1-Acyl-sn-glycerol-3-phosphate acyltransferase epsilon (Agpat5, Q9D1E8); 1-acyl-sn-glycerol-3-phosphate acyltransferase epsilon (Agpat5, Q8CGN6); Phosphatidate cytidylyltransferase 2 (Cds2, Q99L43); Phosphatidate cytidylyltransferase 2 (Cds2, Q6NSU1); CDP-diacylglycerol--glycerol-3-phosphate 3-phosphatidyltransferase, mitochondrial (Pgs1, Q8BHF7); CDP-diacylglycerol--glycerol-3-phosphate 3-phosphatidyltransferase, mitochondrial (Pgs1, Q8R4R7); Phosphatidylglycerophosphatase and protein-tyrosine phosphatase 1 (Ptpmt1, Q66GT5); Phosphatidylglycerophosphatase and protein-tyrosine phosphatase 1 (Ptpmt1, Q9D622); Glycerol-3-phosphate acyltransferase; Cardiolipin synthase

## Genes in the diagram
Gpam, Crls1

## Metabolites
CDP-DG(14:0/20:5(5Z,8Z,11Z,14Z,17Z)); CDP-DG(18:1(9Z)/22:5(7Z,10Z,13Z,16Z,19Z)); Clupanodonoyl-CoA; Coenzyme A; Cytidine monophosphate; Cytidine triphosphate; Dihydroxyacetone phosphate; Glycerol 3-phosphate; Hydrogen Ion; LysoPA(18:1(9Z)/0:0); NAD; NADH; Oleoyl-CoA; PA(18:1(9Z)/22:5(7Z,10Z,13Z,16Z,19Z)); PG(16:0/16:0); PGP(18:1(9Z)/22:5(7Z,10Z,13Z,16Z,19Z)); Phosphate; Pyrophosphate; Water

## Reactions among these elements
1. Dihydroxyacetone phosphate + NADH => Glycerol 3-phosphate + NAD; catalyst: Glycerol-3-phosphate dehydrogenase [NAD(+)], cytoplasmic (Gpd1)
2. Oleoyl-CoA + Glycerol 3-phosphate => Coenzyme A + LysoPA(18:1(9Z)/0:0); catalyst: Glycerol-3-phosphate acyltransferase (Gpam), glycerol-3-phosphate acyltransferase
3. LysoPA(18:1(9Z)/0:0) + Clupanodonoyl-CoA => PA(18:1(9Z)/22:5(7Z,10Z,13Z,16Z,19Z)) + Coenzyme A; catalyst: 1-Acyl-sn-glycerol-3-phosphate acyltransferase epsilon (Agpat5)
4. Cytidine triphosphate + PA(18:1(9Z)/22:5(7Z,10Z,13Z,16Z,19Z)) => Pyrophosphate + CDP-DG(18:1(9Z)/22:5(7Z,10Z,13Z,16Z,19Z)); catalyst: Phosphatidate cytidylyltransferase 2 (Cds2)
5. CDP-DG(18:1(9Z)/22:5(7Z,10Z,13Z,16Z,19Z)) + Glycerol 3-phosphate => PGP(18:1(9Z)/22:5(7Z,10Z,13Z,16Z,19Z)) + Cytidine monophosphate; catalyst: CDP-diacylglycerol--glycerol-3-phosphate 3-phosphatidyltransferase, mitochondrial (Pgs1)

## References
PMID 3027100, PMID 3755721, PMID 3015943, PMID 1721057, PMID 16682971, PMID 16141072